Arginine and proline metabolism in Methanobrevibacter smithii
Subsystem of 2173.0 (lanl/friendlyNets), a genome-scale metabolic model of Methanobrevibacter smithii. It holds 14 reactions and 9 genes.
The model file names no subsystems; reactions are grouped by the subsystem or pathway that their identifiers have in BiGG, VMH, KEGG or MetaCyc, so a group may be only a fragment of its pathway.

1. Creatinine iminohydrolase, EC 3.5.4.1, 3.5.4.21
   Creatinine + H2O + H+ <-> NH3 + N-Methylhydantoin  (cytosol)
   Genes: BDF83013.1

2. N2-Acetyl-L-ornithine:2-oxoglutarate aminotransferase, EC 2.6.1.11
   2-Oxoglutarate + N-Acetylornithine <-> 2-Acetamido-5-oxopentanoate + L-Glutamate  (cytosol)
   Genes: BDF82997.1

3. Acetyl-CoA:L-glutamate N-acetyltransferase, EC 2.3.1.1
   L-Glutamate + Acetyl-CoA -> N-Acetyl-L-glutamate + CoA + H+  (cytosol)
   Genes: BDF81682.1

4. N2-Acetyl-L-ornithine:L-glutamate N-acetyltransferase, EC 2.3.1.35
   N-Acetylornithine + L-Glutamate <-> Ornithine + N-Acetyl-L-glutamate  (cytosol)
   Genes: BDF81682.1

5. Carbamoyl-phosphate:L-ornithine carbamoyltransferase, EC 2.1.3.3
   Ornithine + Carbamoylphosphate -> Phosphate + H+ + Citrulline  (cytosol)
   Genes: BDF82850.1

6. L-ornithine carboxy-lyase (putrescine-forming), EC 4.1.1.17
   Ornithine + H+ -> CO2 + Putrescine  (cytosol)

7. carboxyspermidine:NADP+ oxidoreductase, EC 1.5.1.-, 1.5.1.43
   NADPH + H+ + Putrescine + L-Aspartate4-semialdehyde -> H2O + NADP + (2S)-2-amino-5-[(3-aminopropyl)amino]pentanoate  (cytosol)

8. carboxyspermidine carboxy-lyase (spermidine-forming), EC 4.1.1.-, 4.1.1.96
   (2S)-2-amino-5-[(3-aminopropyl)amino]pentanoate + H+ -> CO2 + Spermidine  (cytosol)

9. ATP:N-acetyl-L-glutamate 5-phosphotransferase, EC 2.7.2.8
   ATP + N-Acetyl-L-glutamate <-> n-acetylglutamyl-phosphate + ADP  (cytosol)
   Genes: BDF81686.1

10. N-acetyl-L-glutamate-5-semialdehyde:NADP+ 5-oxidoreductase (phosphrylating), EC 1.2.1.38
   NADPH + H+ + n-acetylglutamyl-phosphate -> NADP + Phosphate + 2-Acetamido-5-oxopentanoate  (cytosol)
   Genes: BDF82481.1

11. 4-Guanidinobutanamide amidohydrolase, EC 3.5.1.4
   4-Guanidinobutanamide + H2O -> 4-Guanidinobutanoate + NH3  (cytosol)
   Genes: BDF81568.1

12. L-Proline:NADP+ 5-oxidoreductase, EC 1.5.1.2
   NADP + L-Proline <-> 1-Pyrroline-5-carboxylate + NADPH + 2 H+  (cytosol)
   Genes: BDF81973.1

13. Agmatine amidinohydrolase, EC 3.5.3.11
   Agmatine + H2O -> Urea + Putrescine  (cytosol)
   Genes: BDF82493.1

14. L-glutamate 5-semialdehyde dehydratase (spontaneous)
   L-Glutamate5-semialdehyde -> H2O + H+ + 1-Pyrroline-5-carboxylate  (cytosol)

Genes: BDF81682.1, BDF83013.1, BDF82997.1, BDF81568.1, BDF81686.1, BDF81973.1, BDF82493.1, BDF82481.1, BDF82850.1